One subsystem of SRR22360819_bin.26 (ParkinsonLab/Chicken_microbiome), a genome-scale metabolic model of an organism or community that the file does not name: 11 reactions and 2 genes.

1. Adenosine:phosphate alpha-D-ribosyltransferase, EC 2.4.2.1
   Phosphate + Adenosine <=> Adenine + Ribose 1-phosphate  (cytosol)
   Genes: k141_158960_8439_9083

2. Deoxyadenosine:orthophosphate ribosyltransferase, EC 2.4.2.1
   Phosphate + Deoxyadenosine <=> Adenine + deoxyribose-1-phosphate  (cytosol)
   Genes: k141_158960_8439_9083

3. Deoxyguanosine:orthophosphate ribosyltransferase, EC 2.4.2.2, 2.4.2.4
   Phosphate + Deoxyguanosine <=> Guanine + deoxyribose-1-phosphate  (cytosol)
   Genes: k141_146253_2692_1415 or k141_158960_8439_9083

4. guanosine:phosphate alpha-D-ribosyltransferase, EC 2.4.2.1
   Phosphate + Guanosine <=> Ribose 1-phosphate + Guanine  (cytosol)
   Genes: k141_158960_8439_9083

5. inosine:phosphate alpha-D-ribosyltransferase, EC 2.4.2.1
   Phosphate + Inosine <=> Ribose 1-phosphate + HYXN  (cytosol)
   Genes: k141_158960_8439_9083

6. Deoxyinosine:orthophosphate ribosyltransferase, EC 2.4.2.2, 2.4.2.4
   Phosphate + Deoxyinosine <=> HYXN + deoxyribose-1-phosphate  (cytosol)
   Genes: k141_146253_2692_1415 or k141_158960_8439_9083

7. deoxyuridine:orthophosphate 2-deoxy-D-ribosyltransferase, EC 2.4.2.2, 2.4.2.4
   Phosphate + Deoxyuridine <=> Uracil + deoxyribose-1-phosphate  (cytosol)
   Genes: k141_146253_2692_1415 or k141_158960_8439_9083

8. purine-nucleoside:phosphate ribosyltransferase, EC 2.4.2.1
   Phosphate + Nebularine <=> Ribose 1-phosphate + Purine  (cytosol)
   Genes: k141_158960_8439_9083

9. N-Ribosylnicotinamide:orthophosphate ribosyltransferase, EC 2.4.2.1
   Phosphate + N-Ribosylnicotinamide => H+ + Ribose 1-phosphate + Nicotinamide  (cytosol)
   Genes: k141_158960_8439_9083

10. Nicotinate D-ribonucleoside:orthophosphate ribosyltransferase, EC 2.4.2.1
   Phosphate + Nicotinate D-ribonucleoside => H+ + Ribose 1-phosphate + Niacin  (cytosol)
   Genes: k141_158960_8439_9083

11. Xanthosine:orthophosphate ribosyltransferase, EC 2.4.2.1
   Phosphate + Xanthosine => Ribose 1-phosphate + XAN  (cytosol)
   Genes: k141_158960_8439_9083

Subsystem: guanosine nucleotides degradation III